One subsystem of Generated by homology with MetaCyc database (JunGeng/Microbiota-D3), a genome-scale metabolic model of Streptococcus sp. oral taxon 071 str. 73H25AP: 4 reactions and 3 genes.

1. dCDP kinase, EC 2.7.4.6
   ATP + dCDP => ADP + dCTP  (system)
   Genes: WP_000438306.1
   Rhea 27679; KEGG R02326

2. dTMP synthase;thymidylate synthase;5,10-methylenetetrahydrofolate:dUMP C-methyltransferase, EC 2.1.1.45
   dUMP + (-)CH2H4folate => DIHYDROFOLATE-GLU-N + dTMP  (system)
   Genes: WP_000158633.1
   Rhea 12105; KEGG R02101

3. thymidylate kinase;dTMP kinase, EC 2.7.4.12, 2.7.4.13, 2.7.4.9
   ATP + dTMP => ADP + dTDP  (system)
   Genes: WP_000033375.1
   Rhea 13518; KEGG R02094

4. dTDP kinase, EC 2.7.4.6
   ATP + dTDP => ADP + dTTP  (system)
   Genes: WP_000438306.1
   Rhea 27683; KEGG R02093

Subsystem: pyrimidine deoxyribonucleotides biosynthesis from CTP